Organism: Saccharomyces cerevisiae S288C
Source: YMDB

## Proteins
Probable 1-acyl-sn-glycerol-3-phosphate acyltransferase (SLC1, YDL052C, P33333); Glycerol-3-phosphate O-acyltransferase 1 (GPT1, YBL011W, P32784); Glycerol-3-phosphate O-acyltransferase 2 (GPT2, YKR067W, P36148); Lysophospholipid acyltransferase (ALE1, YOR175C, Q08548); CDP-diacylglycerol--glycerol-3-phosphate 3-phosphatidyltransferase (PGS1, YCL004W, P25578); Phosphatidate cytidylyltransferase (CDS1, YBR029C, P38221); Cardiolipin synthase (CRD1, YDL142C, Q07560); Lipase 5 (TGL5, YOR081C, Q12043); Lipase 4 (TGL4, YKR089C, P36165); Phosphatidylglycerophosphatase GEP4, mitochondrial (GEP4, YHR100C, P38812); Taz1p (N1NWI7); Cld1p (N1P9W4); Mitochondrial distribution and morphology protein 35 (MDM35, YKL053C-A, O60200); Mitochondrial distribution and morphology protein 10 (MDM10, YAL010C, P18409); Maintenance of mitochondrial morphology protein 1 (MMM1, YLL006W, P41800); Mitochondrial distribution and morphology protein 34 (MDM34, YGL219C, P53083); Phosphatidate cytidylyltransferase, mitochondrial (TAM41, YGR046W, P53230); Protein UPS1, mitochondrial (UPS1, YLR193C, Q05776); Lysophosphatidic acid:oleoyl-CoA acyltransferase 1 (LOA1, YPR139C, Q06508); Mitochondrial distribution and morphology protein 12 (MDM12, YOL009C, Q92328)

## Metabolites
Coenzyme A; Glycerol 3-phosphate; Pyrophosphate; LPA(16:0/0:0); Cytidine triphosphate; Palmityl-CoA; Dihydroxyacetone phosphate; Cytidine monophosphate; NADPH; NADP; hexadec-2-enoyl-CoA; palmitoyl-CoA; hydron; water; phosphate; PA(16:0/16:1(9Z)); CL(15:1(9Z)/15:1(9Z)/18:0/20:1(13Z)); 1-MLCL(0:0/16:0/16:0/16:0); 2-MLCL(16:0/16:0/16:0/0:0); CDP-DG(15:1(9Z)/15:1(9Z)); CDP-DG(18:0/20:1(13Z)); PA(15:1(9Z)/15:1(9Z)); PGP(15:1(9Z)/15:1(9Z)); PG(15:1(9Z)/15:1(9Z)); Glycerone phosphate

## Reactions of these enzymes among the pathway's metabolites
1. PA(15:1(9Z)/15:1(9Z)) + Hydrogen Ion + Cytidine triphosphate => Pyrophosphate + CDP-DG(15:1(9Z)/15:1(9Z)); enzyme: Phosphatidate cytidylyltransferase (CDS1), Phosphatidate cytidylyltransferase, mitochondrial (TAM41)
2. CDP-DG(15:1(9Z)/15:1(9Z)) + Glycerol 3-phosphate => PGP(15:1(9Z)/15:1(9Z)) + Hydrogen Ion + Cytidine monophosphate; enzyme: CDP-diacylglycerol--glycerol-3-phosphate 3-phosphatidyltransferase (PGS1)
3. PGP(15:1(9Z)/15:1(9Z)) + Water => Phosphate + PG(15:1(9Z)/15:1(9Z)); enzyme: Phosphatidylglycerophosphatase GEP4, mitochondrial (GEP4)
4. PG(15:1(9Z)/15:1(9Z)) + CDP-DG(18:0/20:1(13Z)) => Cytidine monophosphate + Hydrogen Ion + CL(15:1(9Z)/15:1(9Z)/18:0/20:1(13Z)); enzyme: Cardiolipin synthase (CRD1)
5. CL(15:1(9Z)/15:1(9Z)/18:0/20:1(13Z)) => 1-MLCL(0:0/16:0/16:0/16:0); enzyme: Cld1p (N1P9W4)
6. 2-MLCL(16:0/16:0/16:0/0:0) => CL(15:1(9Z)/15:1(9Z)/18:0/20:1(13Z)); enzyme: Taz1p (N1NWI7)

Pathway: Cardiolipin Biosynthesis CL(15:1(9Z)/15:1(9Z)/18:0/20:1(13Z)) (PW012280)